A KEGG organism pathway
Organism: Rhodococcus sp. BH4 (Prokaryotes > Bacteria > Actinomycetota > Rhodococcus)
Projected from a reference pathway through KEGG orthologs, so not all of it need apply to this organism.
Only part of this genome's gene assignments is listed here.

Reactions
(2R)-3-Sulfolactate <=> 3-Sulfopyruvate. (2R)-3-Sulfolactate + NAD+ <=> 3-Sulfopyruvate + NADH + H+ (R07136, EC 1.1.1.37). Catalysed by malate dehydrogenase: A0W34_13955.

This pathway is Sulfoquinovose metabolism - Rhodococcus sp. BH4.
KEGG pathway rhbh00566
